One subsystem of blankName (saracardoso/Metabolic_Models), a genome-scale metabolic model of Homo sapiens: 37 reactions and 37 genes.

1. MAR03822, EC 1.5.1.12
   1-pyrroline-5-carboxylate + 2 H2O + NAD+ -> glutamate + H+ + NADH  (mitochondria)
   Genes: ALDH4A1 Closed in the default model.

2. MAR03802, EC 1.4.1.3
   AKG + 2 H+ + NADH + NH3 <-> glutamate + H2O + NAD+  (mitochondria)
   Genes: GLUD1 or GLUD2
   Evidence: PMID 11254391, 3377777

3. MAR03827, EC 2.6.1.1
   AKG + aspartate <-> glutamate + OAA  (mitochondria)
   Genes: GOT2
   Evidence: PMID 3207426, 7499788, 7719646

4. MAR04109, EC 2.6.1.2
   AKG + alanine <-> glutamate + pyruvate  (mitochondria)
   Genes: GPT2
   Evidence: PMID 15663181, 2088925, 454616

5. MAR04693, EC 2.6.1.19
   4-aminobutyrate + AKG <-> glutamate + succinate semialdehyde  (mitochondria)
   Genes: ABAT

6. MAR04287, EC 1.2.1.16
   H2O + NADP+ + succinate semialdehyde -> 2 H+ + NADPH + succinate  (mitochondria)
   Genes: LDHA
   Evidence: PMID 4066712, 7814412

7. MAR04285, EC 1.2.1.24, 1.2.1.16
   H2O + NAD+ + succinate semialdehyde -> 2 H+ + NADH + succinate  (mitochondria)
   Genes: ALDH5A1 or KIAA0319
   Evidence: PMID 3190233, 656447, 7616245, 7814412 Closed in the default model.

8. Formation of 4-Hydroxy-Butyrate, EC 2.3.1.9
   H+ + NADH + succinate semialdehyde -> NAD+ + 4-Hydroxy-Butyrate  (mitochondria)
   Evidence: PMID 9553943, 3126356

9. MAR04197, EC 2.6.1.15, 2.6.1.63
   glutamine + pyruvate -> 2-oxoglutaramate + alanine  (mitochondria)
   Genes: AADAT or KYAT3
   Evidence: PMID 12850267, 1296212, 3003500, 4762917, 4797019, 4822504, 5059882

10. MAR04115, EC 3.5.1.3
   2-oxoglutaramate + H2O -> AKG + H+ + NH3  (mitochondria)
   Genes: NIT2
   Evidence: PMID 3003502, 319948, 4436326, 5114531, 894284

11. MAR03804, EC 1.4.1.3
   AKG + 2 H+ + NADPH + NH3 -> glutamate + H2O + NADP+  (mitochondria)
   Genes: GLUD1 or GLUD2
   Evidence: PMID 11254391, 3377777 Closed in the default model.

12. MAR03865, EC 2.6.1.1, 2.6.1.7
   3-sulfinoalanine + AKG + H+ -> 3-sulfinylpyruvic acid + glutamate  (mitochondria)
   Genes: GOT2

13. MAR06780, EC 2.6.1.5, 2.6.1.57, 2.6.1.1
   AKG + tyrosine -> 4-hydroxyphenylpyruvate + glutamate  (mitochondria)
   Genes: GOT2 or TAT

14. MAR03862, EC 3.4.19.5
   asparagine + H2O -> aspartate + H+ + NH3  (mitochondria)
   Genes: ASRGL1 or ASPG Closed in the default model.

15. MAR08626
   acetyl-CoA + aspartate -> CoA + H+ + N-acetyl-L-aspartate  (mitochondria)
   Genes: ASPNAT Closed in the default model.

16. MAR03870, EC 1.8.1.7
   GSSG + H+ + NADPH -> 2 GSH + NADP+  (mitochondria)
   Genes: GSR
   Evidence: PMID 10708558, 10781871, 1154381, 12821209, 237922, 3003504, 31912, 4380255, 6170346, 8981046, 9621574 Closed in the default model.

17. MAR03873, EC 6.3.4.16
   2 ATP + CO2 + H2O + NH3 -> 2 ADP + carbamoyl-phosphate + 2 H+ + Pi  (mitochondria)
   Genes: CPS1
   Evidence: PMID 15897806, 175068, 2893372, 3886433, 4347313, 7248316 Closed in the default model.

18. MAR08654, EC 6.3.4.16
   2 ATP + HCO3- + NH3 -> 2 ADP + carbamoyl-phosphate + H+ + Pi  (mitochondria)
   Genes: CPS1 Closed in the default model.

19. MAR03892, EC 3.5.1.2, 3.5.1.38
   glutamine + H2O -> glutamate + H+ + NH3  (mitochondria)
   Genes: GLS
   Evidence: PMID 11015561, 11130979, 17267261, 6704422

20. MAR04118, EC 1.8.1.7
   GSSG + H+ + NADPH -> 2 GSH + NADP+  (cytosol)
   Genes: GSR
   Evidence: PMID 10708558, 10781871, 1154381, 12821209, 237922, 3003504, 31912, 4380255, 6170346, 8981046, 9621574

21. MAR06969, EC 3.5.1.15
   H2O + N-acetyl-L-asparagine -> acetate + asparagine  (cytosol)
   Genes: ASPA or ACY3
   Evidence: PMID 10837925, 8252036 Closed in the default model.

22. MAR04172, EC 3.5.1.1, 3.5.1.38
   asparagine + H2O -> aspartate + H+ + NH3  (cytosol)
   Genes: ASRGL1 or ASPG
   Evidence: PMID 4311065, 4894450 Closed in the default model.

23. MAR03811, EC 6.3.4.5
   aspartate + ATP + citrulline -> AMP + argininosuccinate + H+ + PPi  (cytosol)
   Genes: ASS1
   Evidence: PMID 12055339, 518841, 6194510, 650761, 652976, 7776957 Closed in the default model.

24. MAR03813, EC 4.3.2.1
   arginine + fumarate <-> argininosuccinate  (cytosol)
   Genes: ASL or CRCP
   Evidence: PMID 11092456, 12055339

25. MAR03829, EC 2.6.1.1
   AKG + aspartate <-> glutamate + OAA  (cytosol)
   Genes: GOT1 or GOT1L1
   Evidence: PMID 3207426, 7499788, 7719646

26. MAR03890, EC 6.3.1.2
   ATP + glutamate + NH3 -> ADP + glutamine + Pi  (cytosol)
   Genes: GLUL or LGSN
   Evidence: PMID 11080211, 1356223, 14583610, 16213501, 7595668, 8838581, 9053810 Closed in the default model.

27. MAR09802, EC 3.5.1.2, 3.5.1.38
   glutamine + H2O -> glutamate + H+ + NH3  (cytosol)
   Genes: GLS2
   Evidence: PMID 11015561, 11130979, 17267261, 6704422 Closed in the default model.

28. MAR04690, EC 4.1.1.15
   glutamate + H+ -> 4-aminobutyrate + CO2  (cytosol)
   Genes: GAD1 or GAD2 Closed in the default model.

29. MAR06970, EC 2.6.1.2
   (S)-2-aminobutanoate + AKG <-> 2-oxobutyrate + glutamate  (cytosol)
   Genes: GPT
   Evidence: PMID 6820415

30. MAR03903, EC 6.3.5.4
   aspartate + ATP + glutamine + H2O -> AMP + asparagine + glutamate + H+ + PPi  (cytosol)
   Genes: ASNS
   Evidence: PMID 4216348

31. MAR04196, EC 2.6.1.15, 2.6.1.63
   glutamine + pyruvate -> 2-oxoglutaramate + alanine  (cytosol)
   Genes: KYAT1
   Evidence: PMID 12850267, 1296212, 3003500, 4762917, 4797019, 4822504, 5059882

32. MAR04114, EC 3.5.1.3
   2-oxoglutaramate + H2O -> AKG + H+ + NH3  (cytosol)
   Genes: NIT2
   Evidence: PMID 3003502, 319948, 4436326, 5114531, 894284

33. MAR03899, EC 2.6.1.2
   AKG + alanine -> glutamate + pyruvate  (cytosol)
   Genes: GPT
   Evidence: PMID 15663181, 2088925, 454616 Closed in the default model.

34. MAR03831, EC 4.3.1.1
   aspartate -> fumarate + H+ + NH3  (cytosol)
   Genes: FH

35. MAR07641, EC 1.4.3.1
   D-aspartate + H2O + O2 -> H+ + H2O2 + NH3 + OAA  (peroxisome)
   Genes: DDO

36. MAR07642
   D-alanine -> alanine  (cytosol)
   Genes: PLPBP Closed in the default model.

37. MAR08628, EC 3.5.1.15
   H2O + N-acetyl-L-aspartate -> acetate + aspartate  (cytosol)
   Genes: ASPA or ACY3 Closed in the default model.

Genes: GLUD1, GLUD2, ASS1, ASL, CRCP, ALDH4A1, GOT2, GOT1, GOT1L1, FH, ASRGL1, ASPG, GSR, CPS1, GLUL, LGSN, GLS, GLS2, GPT, ASNS, GPT2, NIT2, KYAT1, AADAT, KYAT3, LDHA, GAD1, GAD2, ABAT, TAT, ASPA, ACY3, DDO, PLPBP, ASPNAT, ALDH5A1, KIAA0319

Subsystem: Alanine, aspartate and glutamate metabolism